A KEGG organism pathway
Organism: Pogoniulus pusillus (red-fronted tinkerbird) (Eukaryotes > Animals > Birds > other Telluraves)
Projected from a reference pathway through KEGG orthologs, so not all of it need apply to this organism.
Only part of this genome's gene assignments is listed here.

[Reaction sequence 1]
1. ADP => dADP. dADP + Thioredoxin disulfide + H2O <=> Thioredoxin + ADP (R02017, EC 1.17.4.1). Catalysed by ribonucleoside-diphosphate reductase subunit M1: RRM1 (135175813); ribonucleoside-diphosphate reductase subunit M2: RRM2 (135177131), RRM2B (135181158).
2. dADP <=> dATP. ATP + dADP <=> ADP + dATP (R01137, EC 2.7.4.6). Catalysed by nucleoside-diphosphate kinase: 135180637; adenylate/nucleoside-diphosphate kinase: AK9 (135189521).
3. New starting compound: GDP => dGDP. dGDP + Thioredoxin disulfide + H2O <=> GDP + Thioredoxin (R02019, EC 1.17.4.1). Catalysed by ribonucleoside-diphosphate reductase subunit M1: RRM1; ribonucleoside-diphosphate reductase subunit M2: RRM2, RRM2B.
4. dGDP <=> dGTP. ATP + dGDP <=> ADP + dGTP (R01857, EC 2.7.4.6). Catalysed by nucleoside-diphosphate kinase: 135180637; adenylate/nucleoside-diphosphate kinase: AK9.
5. New starting compound: CDP => dCDP. dCDP + Thioredoxin disulfide + H2O <=> Thioredoxin + CDP (R02024, EC 1.17.4.1). Catalysed by ribonucleoside-diphosphate reductase subunit M1: RRM1; ribonucleoside-diphosphate reductase subunit M2: RRM2, RRM2B.
6. dCDP <=> dCTP. ATP + dCDP <=> ADP + dCTP (R02326, EC 2.7.4.6). Catalysed by nucleoside-diphosphate kinase: 135180637; adenylate/nucleoside-diphosphate kinase: AK9.
7. New starting compound: UDP <=> dUDP. dUDP + Thioredoxin disulfide + H2O <=> Thioredoxin + UDP (R02018, EC 1.17.4.1). Catalysed by ribonucleoside-diphosphate reductase subunit M1: RRM1; ribonucleoside-diphosphate reductase subunit M2: RRM2, RRM2B.
8. dUDP <=> dUTP. ATP + dUDP <=> ADP + dUTP (R02331, EC 2.7.4.6). Catalysed by nucleoside-diphosphate kinase: 135180637; adenylate/nucleoside-diphosphate kinase: AK9.

[Reaction sequence 2]
1. AMP => IMP. AMP + H2O <=> IMP + Ammonia (R00181, EC 3.5.4.6). Catalysed by AMP deaminase: AMPD3 (135186198), AMPD2 (135191516), AMPD1 (135191550).
2. IMP => Inosine. IMP + H2O <=> Inosine + Orthophosphate (R01126, EC 3.1.3.5). Catalysed by 5'-nucleotidase: NT5C2 (135175973), NT5C1B (135176928), NT5C (135179351), NT5M (135180813), 135185940, NT5C1A (135190817), 135192359; 5'-nucleotidase: NT5E (135189240).
3. From the substrate of step 1: AMP => Adenosine. AMP + H2O <=> Adenosine + Orthophosphate (R00183, EC 3.1.3.5). Catalysed by 5'-nucleotidase: NT5C2, NT5C1B, NT5C, NT5M, 135185940, NT5C1A, 135192359; 5'-nucleotidase: NT5E.
4. Adenosine => Inosine. Adenosine + H2O <=> Inosine + Ammonia (R01560, EC 3.5.4.4). Catalysed by adenosine deaminase: ADA (135188432); purine-nucleoside/S-methyl-5'-thioadenosine phosphorylase / adenosine deaminase: LACC1 (135173994); adenosine deaminase CECR1: ADA2 (135182028).
5. Inosine <=> Hypoxanthine. Inosine + Orthophosphate <=> Hypoxanthine + alpha-D-Ribose 1-phosphate (R01863, EC 2.4.2.1). Catalysed by purine-nucleoside phosphorylase: PNP (135184245); purine-nucleoside/S-methyl-5'-thioadenosine phosphorylase / adenosine deaminase: LACC1.
6. Hypoxanthine => Xanthine. Hypoxanthine + NAD+ + H2O <=> Xanthine + NADH + H+ (R01768, EC 1.17.1.4). Catalysed by xanthine dehydrogenase/oxidase: XDH (135186544). Alternatively: Hypoxanthine + Oxygen + H2O <=> Xanthine + Hydrogen peroxide (R01769, EC 1.17.3.2). Catalysed by xanthine dehydrogenase/oxidase: XDH.
7. Xanthine => Urate. Xanthine + NAD+ + H2O <=> Urate + NADH + H+ (R02103, EC 1.17.1.4). Catalysed by xanthine dehydrogenase/oxidase: XDH. Alternatively: Xanthine + H2O + Oxygen <=> Urate + Hydrogen peroxide (R02107, EC 1.17.3.2). Catalysed by xanthine dehydrogenase/oxidase: XDH.

[Reaction sequence 3]
1. UDP <=> dUDP. Reaction R02018 (RRM1, RRM2, RRM2B), as in step 7 of reaction sequence 1.
2. dUDP <=> dUTP. Reaction R02331 (135180637, AK9), as in step 8 of reaction sequence 1.
3. dUTP => dUMP. dUTP + H2O <=> dUMP + Diphosphate (R02100, EC 3.6.1.23). Catalysed by dUTP diphosphatase: DUT (135182974), 135192953.
4. dUMP => dTMP. dUMP + 5,10-Methylenetetrahydrofolate <=> Dihydrofolate + dTMP (R02101, EC 2.1.1.45). Catalysed by thymidylate synthase: TYMS (135189781).
5. dTMP => dTDP. ATP + dTMP <=> ADP + dTDP (R02094, EC 2.7.4.9). Catalysed by dTMP kinase: DTYMK (135186743).
6. dTDP <=> dTTP. ATP + dTDP <=> ADP + dTTP (R02093, EC 2.7.4.6). Catalysed by nucleoside-diphosphate kinase: 135180637; adenylate/nucleoside-diphosphate kinase: AK9.

[Reaction sequence 4]
1. IMP => N6-(1,2-Dicarboxyethyl)-AMP. GTP + IMP + L-Aspartate <=> GDP + Orthophosphate + N6-(1,2-Dicarboxyethyl)-AMP (R01135, EC 6.3.4.4). Catalysed by adenylosuccinate synthase: ADSS2 (135183538), ADSS1 (135185861).
2. N6-(1,2-Dicarboxyethyl)-AMP => AMP. N6-(1,2-Dicarboxyethyl)-AMP <=> Fumarate + AMP (R01083, EC 4.3.2.2). Catalysed by adenylosuccinate lyase: ADSL (135181805).
3. AMP <=> ADP. ATP + AMP <=> 2 ADP (R00127, EC 2.7.4.3). Catalysed by adenylate kinase: AK7 (135174640), AK4 (135177450), AK5 (135177604), AK1 (135190170), AK8 (135190310), AK2 (135190841); adenylate kinase: AK6 (135173237); adenylate/nucleoside-diphosphate kinase: AK9. Alternatively: Nucleoside triphosphate + AMP <=> NDP + ADP (R00333, EC 2.7.4.10). Catalysed by nucleoside-triphosphate--adenylate kinase: AK3 (135173353).
4. ADP <=> ATP. ATP + NDP <=> ADP + Nucleoside triphosphate (R00331, EC 2.7.4.6). Catalysed by nucleoside-diphosphate kinase: 135180637; adenylate/nucleoside-diphosphate kinase: AK9.

[Reaction sequence 5]
1. IMP => Xanthosine 5'-phosphate. IMP + NAD+ + H2O <=> Xanthosine 5'-phosphate + NADH + H+ (R01130, EC 1.1.1.205). Catalysed by IMP dehydrogenase: 135175007, IMPDH2 (135182611).
2. Xanthosine 5'-phosphate => GMP. ATP + Xanthosine 5'-phosphate + Ammonia <=> AMP + Diphosphate + GMP (R01230, EC 6.3.5.2). Catalysed by GMP synthase (glutamine-hydrolysing): GMPS (135186960). Alternatively: ATP + Xanthosine 5'-phosphate + L-Glutamine + H2O <=> AMP + Diphosphate + GMP + L-Glutamate (R01231, EC 6.3.5.2). Catalysed by GMP synthase (glutamine-hydrolysing): GMPS.
3. GMP <=> GDP. ATP + GMP <=> ADP + GDP (R00332, EC 2.7.4.8). Catalysed by guanylate kinase: GUK1 (135185581).
4. GDP <=> GTP. ATP + GDP <=> ADP + GTP (R00330, EC 2.7.4.6). Catalysed by nucleoside-diphosphate kinase: 135180637; adenylate/nucleoside-diphosphate kinase: AK9.

[Reaction sequence 6]
1. UMP <=> UDP. ATP + UMP <=> ADP + UDP (R00158, EC 2.7.4.14). Catalysed by UMP-CMP kinase: CMPK1 (135177505).
2. UDP <=> UTP. ATP + UDP <=> ADP + UTP (R00156, EC 2.7.4.6). Catalysed by nucleoside-diphosphate kinase: 135180637; adenylate/nucleoside-diphosphate kinase: AK9.
3. UTP => CTP. ATP + UTP + Ammonia <=> ADP + Orthophosphate + CTP (R00571, EC 6.3.4.2). Catalysed by CTP synthase: CTPS2 (135179937), CTPS1 (135190706). Alternatively: ATP + UTP + L-Glutamine + H2O <=> ADP + Orthophosphate + CTP + L-Glutamate (R00573, EC 6.3.4.2). Catalysed by CTP synthase: CTPS2, CTPS1.
4. CTP <=> CDP. ATP + CDP <=> ADP + CTP (R00570, EC 2.7.4.6). Catalysed by nucleoside-diphosphate kinase: 135180637; adenylate/nucleoside-diphosphate kinase: AK9.

[Reaction sequence 7]
1. GMP => Guanosine. GMP + H2O <=> Guanosine + Orthophosphate (R01227, EC 3.1.3.5). Catalysed by 5'-nucleotidase: NT5C2, NT5C1B, NT5C, NT5M, 135185940, NT5C1A, 135192359; 5'-nucleotidase: NT5E.
2. Guanosine <=> Guanine. Guanosine + Orthophosphate <=> Guanine + alpha-D-Ribose 1-phosphate (R02147, EC 2.4.2.1). Catalysed by purine-nucleoside phosphorylase: PNP; purine-nucleoside/S-methyl-5'-thioadenosine phosphorylase / adenosine deaminase: LACC1.
3. Guanine => Xanthine. Guanine + H2O <=> Xanthine + Ammonia (R01676, EC 3.5.4.3). Catalysed by guanine deaminase: GDA (135193037).
4. Xanthine => Urate. Reaction R02103 (XDH), as in step 7 of reaction sequence 2. Alternatively: Reaction R02107 (XDH), as in step 7 of reaction sequence 2.

[Further reactions]
- Adenine <=> AMP. AMP + Diphosphate <=> Adenine + 5-Phospho-alpha-D-ribose 1-diphosphate (R00190, EC 2.4.2.7). Catalysed by adenine phosphoribosyltransferase: APRT (135184401).
- Hypoxanthine => IMP. IMP + Diphosphate <=> Hypoxanthine + 5-Phospho-alpha-D-ribose 1-diphosphate (R01132, EC 2.4.2.8). Catalysed by hypoxanthine phosphoribosyltransferase: HPRT1 (135183856), 135184318.
- GDP => GMP. GDP + H2O <=> GMP + Orthophosphate (R00328, EC 3.6.1.6). Catalysed by ectonucleoside triphosphate diphosphohydrolase 5/6: ENTPD5 (135178401), ENTPD6 (135186698); soluble calcium-activated nucleotidase 1: CANT1 (135179233); ectonucleoside triphosphate diphosphohydrolase 4: ENTPD4 (135192440).
- GMP => IMP. IMP + Ammonia + NADP+ <=> GMP + NADPH + H+ (R01134, EC 1.7.1.7). Catalysed by GMP reductase: GMPR (135184838).
- Deoxyguanosine => dGMP. ATP + Deoxyguanosine <=> ADP + dGMP (R01967, EC 2.7.1.113). Catalysed by deoxycitidine/deoxyadenosine/deoxyguanosine kinase: DCK (135178968), 135185393; deoxyguanosine kinase: DGUOK (135192525).
- dGMP => Deoxyguanosine. dGMP + H2O <=> Deoxyguanosine + Orthophosphate (R01968, EC 3.1.3.5, 3.1.3.89). Catalysed by 5'-nucleotidase: NT5C2, NT5C1B, NT5C, NT5M, 135185940, NT5C1A, 135192359; 5'-deoxynucleotidase: HDDC2 (135189559); 5'-nucleotidase: NT5E.
- Deoxyguanosine <=> Guanine. Deoxyguanosine + Orthophosphate <=> Guanine + 2-Deoxy-D-ribose 1-phosphate (R01969, EC 2.4.2.1). Catalysed by purine-nucleoside phosphorylase: PNP.
- Guanine => GMP. GMP + Diphosphate <=> Guanine + 5-Phospho-alpha-D-ribose 1-diphosphate (R01229, EC 2.4.2.8). Catalysed by hypoxanthine phosphoribosyltransferase: HPRT1, 135184318.
- dGMP <=> dGDP. ATP + dGMP <=> ADP + dGDP (R02090, EC 2.7.4.8). Catalysed by guanylate kinase: GUK1.
- UMP => Uridine. UMP + H2O <=> Uridine + Orthophosphate (R00963, EC 3.1.3.5). Catalysed by 5'-nucleotidase: NT5C2, NT5C1B, NT5C, NT5M, 135185940, NT5C1A, 135192359; 5'-nucleotidase: NT5E.
- Uridine => UMP. ATP + Uridine <=> ADP + UMP (R00964, EC 2.7.1.48). Catalysed by uridine kinase: 135176965, UCK2 (135177767), UCKL1 (135188229), UCK1 (135190279).
- Uridine => UMP. GTP + Uridine <=> GDP + UMP (R00968, EC 2.7.1.48). Catalysed by uridine kinase: 135176965, UCK2, UCKL1, UCK1.
- Uridine <=> Uracil. Uridine + Orthophosphate <=> Uracil + alpha-D-Ribose 1-phosphate (R01876, EC 2.4.2.3). Catalysed by uridine phosphorylase: UPP1 (135184959), UPP2 (135187574).
- CMP => Cytidine. CMP + H2O <=> Cytidine + Orthophosphate (R00511, EC 3.1.3.5). Catalysed by 5'-nucleotidase: NT5C2, NT5C1B, NT5C, NT5M, 135185940, NT5C1A, 135192359; 5'-nucleotidase: NT5E.
- Cytidine => CMP. ATP + Cytidine <=> ADP + CMP (R00513, EC 2.7.1.48). Catalysed by uridine kinase: 135176965, UCK2, UCKL1, UCK1.
- CMP <=> CDP. ATP + CMP <=> ADP + CDP (R00512, EC 2.7.4.14). Catalysed by UMP-CMP kinase: CMPK1.
- Cytidine => CMP. GTP + Cytidine <=> GDP + CMP (R00517, EC 2.7.1.48). Catalysed by uridine kinase: 135176965, UCK2, UCKL1, UCK1.
- Cytidine => Uridine. Cytidine + H2O <=> Uridine + Ammonia (R01878, EC 3.5.4.5). Catalysed by cytidine deaminase: CDA (135190452).
- dCMP => dUMP. dCMP + H2O <=> dUMP + Ammonia (R01663, EC 3.5.4.12). Catalysed by dCMP deaminase: DCTD (135178233).
- dUMP => dUDP. ATP + dUMP <=> ADP + dUDP (R02098, EC 2.7.4.9). Catalysed by dTMP kinase: DTYMK.
- dUMP => Deoxyuridine. dUMP + H2O <=> Deoxyuridine + Orthophosphate (R02102, EC 3.1.3.5, 3.1.3.89). Catalysed by 5'-nucleotidase: NT5C2, NT5C1B, NT5C, NT5M, 135185940, NT5C1A, 135192359; 5'-deoxynucleotidase: HDDC2; 5'-nucleotidase: NT5E.
- Deoxyuridine => dUMP. ATP + Deoxyuridine <=> ADP + dUMP (R02099, EC 2.7.1.21). Catalysed by thymidine kinase: TK1 (135179244), TK2 (135184307).
- dCMP => Deoxycytidine. dCMP + H2O <=> Deoxycytidine + Orthophosphate (R01664, EC 3.1.3.5, 3.1.3.89). Catalysed by 5'-nucleotidase: NT5C2, NT5C1B, NT5C, NT5M, 135185940, NT5C1A, 135192359; 5'-deoxynucleotidase: HDDC2; 5'-nucleotidase: NT5E.
- Deoxycytidine => dCMP. ATP + Deoxycytidine <=> ADP + dCMP (R01666, EC 2.7.1.74). Catalysed by deoxycitidine/deoxyadenosine/deoxyguanosine kinase: DCK, 135185393.
- dCMP <=> dCDP. ATP + dCMP <=> ADP + dCDP (R01665, EC 2.7.4.14). Catalysed by UMP-CMP kinase: CMPK1.
- Deoxycytidine => Deoxyuridine. Deoxycytidine + H2O <=> Deoxyuridine + Ammonia (R02485, EC 3.5.4.5). Catalysed by cytidine deaminase: CDA.
- dTMP => Thymidine. dTMP + H2O <=> Thymidine + Orthophosphate (R01569, EC 3.1.3.5, 3.1.3.89). Catalysed by 5'-nucleotidase: NT5C2, NT5C1B, NT5C, NT5M, 135185940, NT5C1A, 135192359; 5'-deoxynucleotidase: HDDC2; 5'-nucleotidase: NT5E.
- Thymidine => dTMP. ATP + Thymidine <=> ADP + dTMP (R01567, EC 2.7.1.21). Catalysed by thymidine kinase: TK1, TK2.
- Thymidine <=> Thymine. Thymidine + Orthophosphate <=> Thymine + 2-Deoxy-D-ribose 1-phosphate (R01570, EC 2.4.2.4). Catalysed by thymidine phosphorylase: TYMP (135175161).
- dTTP => dTMP. dTTP + H2O <=> dTMP + Diphosphate (R11323, EC 3.6.1.9, 3.6.1.-). Catalysed by ectonucleotide pyrophosphatase/phosphodiesterase family member 1/3: ENPP1 (135189529), ENPP3 (135189584); putative bifunctional nucleoside triphosphate pyrophosphatase / methyltransferase: ASMTL (135175397).
- Adenosine <=> AMP. ATP + Adenosine <=> ADP + AMP (R00185, EC 2.7.1.20). Catalysed by adenosine kinase: ADK (135176393).
- Adenosine <=> Adenine. Adenosine + Orthophosphate <=> Adenine + alpha-D-Ribose 1-phosphate (R01561, EC 2.4.2.1). Catalysed by purine-nucleoside phosphorylase: PNP; purine-nucleoside/S-methyl-5'-thioadenosine phosphorylase / adenosine deaminase: LACC1.
- Xanthine => Xanthosine 5'-phosphate. Xanthosine 5'-phosphate + Diphosphate <=> Xanthine + 5-Phospho-alpha-D-ribose 1-diphosphate (R02142, EC 2.4.2.8). Catalysed by hypoxanthine phosphoribosyltransferase: HPRT1, 135184318.
- Xanthosine 5'-phosphate => Xanthosine. Xanthosine 5'-phosphate + H2O <=> Xanthosine + Orthophosphate (R02719, EC 3.1.3.5). Catalysed by 5'-nucleotidase: NT5C2, NT5C1B, NT5C, NT5M, 135185940, NT5C1A, 135192359; 5'-nucleotidase: NT5E.
- Xanthosine <=> Xanthine. Xanthosine + Orthophosphate <=> Xanthine + alpha-D-Ribose 1-phosphate (R02297, EC 2.4.2.1). Catalysed by purine-nucleoside phosphorylase: PNP.
- ATP => ADP. ATP + H2O <=> ADP + Orthophosphate (R00086, EC 3.6.1.15). Catalysed by nucleoside-triphosphatase: NTPCR (135183495).
- ATP => AMP. ATP + H2O <=> AMP + Diphosphate (R00087, EC 3.6.1.9). Catalysed by ectonucleotide pyrophosphatase/phosphodiesterase family member 1/3: ENPP1, ENPP3.
- GTP => GMP. GTP + H2O <=> GMP + Diphosphate (R00426, EC 3.6.1.9). Catalysed by ectonucleotide pyrophosphatase/phosphodiesterase family member 1/3: ENPP1, ENPP3.
- UTP => UMP. UTP + H2O <=> UMP + Diphosphate (R00662, EC 3.6.1.9, 3.6.1.-). Catalysed by ectonucleotide pyrophosphatase/phosphodiesterase family member 1/3: ENPP1, ENPP3; putative bifunctional nucleoside triphosphate pyrophosphatase / methyltransferase: ASMTL.
- CTP => CMP. CTP + H2O <=> CMP + Diphosphate (R00515, EC 3.6.1.9, 3.6.1.-). Catalysed by ectonucleotide pyrophosphatase/phosphodiesterase family member 1/3: ENPP1, ENPP3; putative bifunctional nucleoside triphosphate pyrophosphatase / methyltransferase: ASMTL.
- XTP => Xanthosine 5'-phosphate. XTP + H2O <=> Xanthosine 5'-phosphate + Diphosphate (R02720, EC 3.6.1.66). Catalysed by XTP/dITP diphosphohydrolase: ITPA (135177376).
- dIDP <=> dITP. ATP + dIDP <=> ADP + dITP (R03530, EC 2.7.4.6). Catalysed by nucleoside-diphosphate kinase: 135180637; adenylate/nucleoside-diphosphate kinase: AK9.
- dITP => 2'-Deoxyinosine 5'-phosphate. dITP + H2O <=> 2'-Deoxyinosine 5'-phosphate + Diphosphate (R03531, EC 3.6.1.66). Catalysed by XTP/dITP diphosphohydrolase: ITPA.
- 2'-Deoxyinosine 5'-phosphate => Deoxyinosine. 2'-Deoxyinosine 5'-phosphate + H2O <=> Deoxyinosine + Orthophosphate (R12958, EC 3.1.3.5, 3.1.3.89). Catalysed by 5'-nucleotidase: NT5C2, NT5C1B, NT5C, NT5M, 135185940, NT5C1A, 135192359; 5'-deoxynucleotidase: HDDC2; 5'-nucleotidase: NT5E.
- Deoxyinosine <=> Hypoxanthine. Deoxyinosine + Orthophosphate <=> Hypoxanthine + 2-Deoxy-D-ribose 1-phosphate (R02748, EC 2.4.2.1). Catalysed by purine-nucleoside phosphorylase: PNP.
- IDP <=> ITP. ATP + IDP <=> ADP + ITP (R00722, EC 2.7.4.6). Catalysed by nucleoside-diphosphate kinase: 135180637; adenylate/nucleoside-diphosphate kinase: AK9.
- IDP => IMP. IDP + H2O <=> IMP + Orthophosphate (R00961, EC 3.6.1.6). Catalysed by ectonucleoside triphosphate diphosphohydrolase 5/6: ENTPD5, ENTPD6; soluble calcium-activated nucleotidase 1: CANT1; ectonucleoside triphosphate diphosphohydrolase 4: ENTPD4.
- dAMP <=> dADP. ATP + dAMP <=> ADP + dADP (R01547, EC 2.7.4.3). Catalysed by adenylate kinase: AK7, AK4, AK5, AK1, AK8, AK2; adenylate kinase: AK6; adenylate/nucleoside-diphosphate kinase: AK9.
- dAMP => Deoxyadenosine. dAMP + H2O <=> Deoxyadenosine + Orthophosphate (R02088, EC 3.1.3.5, 3.1.3.89). Catalysed by 5'-nucleotidase: NT5C2, NT5C1B, NT5C, NT5M, 135185940, NT5C1A, 135192359; 5'-deoxynucleotidase: HDDC2; 5'-nucleotidase: NT5E.
- Deoxyadenosine => dAMP. ATP + Deoxyadenosine <=> ADP + dAMP (R02089, EC 2.7.1.76). Catalysed by deoxycitidine/deoxyadenosine/deoxyguanosine kinase: DCK, 135185393.
- Deoxyadenosine => Deoxyinosine. Deoxyadenosine + H2O <=> Deoxyinosine + Ammonia (R02556, EC 3.5.4.4). Catalysed by adenosine deaminase: ADA; adenosine deaminase CECR1: ADA2.
- Deoxyadenosine <=> Adenine. Deoxyadenosine + Orthophosphate <=> Adenine + 2-Deoxy-D-ribose 1-phosphate (R02557, EC 2.4.2.1). Catalysed by purine-nucleoside phosphorylase: PNP.

The pathway described above: Nucleotide metabolism - Pogoniulus pusillus (red-fronted tinkerbird)
KEGG pathway ppus01232
Class: Pathway map

[Modules complete in this genome]
- Adenine ribonucleotide biosynthesis, IMP => ADP,ATP (M00049)
- Guanine ribonucleotide biosynthesis, IMP => GDP,GTP (M00050)
- Pyrimidine ribonucleotide biosynthesis, UMP => UDP/UTP,CDP/CTP (M00052)
- Deoxyribonucleotide biosynthesis, ADP/GDP/CDP/UDP => dATP/dGTP/dCTP/dUTP (M00053)
- Pyrimidine deoxyribonucleotide biosynthesis, UDP => dTTP (M00938)
- Guanine ribonucleotide degradation, GMP => Urate (M00959)
- Adenine ribonucleotide degradation, AMP => Urate (M00958)
